AGORA2 Helicobacter pylori GAM119Bi: Arginine and proline metabolism
Organism: Helicobacter pylori GAM119Bi
26 reactions and 32 genes.
Reactions are grouped by the subsystem they have in other AGORA2 strains.

- 1-Pyrroline-4-hydroxy-2-carboxylate + H2O + H+ <-> 2,5-Dioxopentanoate + Ammonium in the cytoplasm. 1-Pyrroline-4-hydroxy-2-carboxylate aminohydrolase (decyclizing) (EC 3.5.4.22), encoded by HMPREF1400_RS04395. MetaNetX MNXR93752.
- 5-Deoxyadenosine + H2O -> 5-deoxyribose + Adenine in the cytoplasm. 5-deoxyadenosine nuclosidase, no gene assigned.
- N(2)-acetyl-L-ornithine + Carbamoyl phosphate -> N-Acetyl-L-citrulline + phosphate in the cytoplasm. N-acetylornithine carbamoyltransferase (EC 2.1.3.9), encoded by WP_001936992.1 or HMPREF1400_RS06225. MetaNetX MNXR8742.
- S-Adenosyl-L-methionine + H+ -> S-Adenosylmethioninamine + CO2 in the cytoplasm. Adenosylmethionine Decarboxylase (EC 4.1.1.50), no gene assigned. Rhea 15984; KEGG R00178; MetaNetX MNXR95455.
- 4-Guanidinobutanamide + H2O -> 4-Guanidinobutanoate + Ammonium in the cytoplasm. amidase (EC 3.5.1.4), encoded by HMPREF1400_RS06520. MetaNetX MNXR81677.
- 4-Aminobutanoate + L-arginine <-> 4-Guanidinobutanoate + Ornithine in the cytoplasm. L-Arginine:glycine amidinotransferase, encoded by WP_025453434.1 or HMPREF1400_RS04340.
- 2-Oxoglutarate + Ornithine -> L-Glutamate 5-semialdehyde + L-glutamate in the cytoplasm. ornithine transaminase (EC 2.6.1.13), no gene assigned. MetaNetX MNXR32050.
- H2O + 2-Phenylacetamide -> Ammonium + phenylacetate in the cytoplasm. amidase (EC 3.5.1.4), encoded by HMPREF1400_RS06520. MetaNetX MNXR81678.
- Acetamide + H2O -> Acetate + Ammonium in the cytoplasm. amidase (EC 3.5.1.4), encoded by HMPREF1400_RS06520. MetaNetX MNXR81680.
- Acrylamide + H2O -> acrylate + Ammonium in the cytoplasm. amidase (EC 3.5.1.4), encoded by HMPREF1400_RS06520. MetaNetX MNXR81681.
- L-arginine + H+ -> agmatinium(2+) + CO2 in the cytoplasm. arginine decarboxylase (EC 4.1.1.19), encoded by WP_001158541.1 or HMPREF1400_RS05585. MetaNetX MNXR778.
- agmatinium(2+) + H2O -> N-Carbamoylputrescine + Ammonium in the cytoplasm. Agmantine deiminase (EC 3.5.3.12), encoded by HMPREF1400_RS09295. MetaNetX MNXR81576.
- creatinine + H2O + H+ <-> N-Methylhydantoin + Ammonium in the cytoplasm. Creatinine iminohydrolase, encoded by WP_001936842.1 or HMPREF1400_RS05235 or HMPREF1400_RS05245.
- 2-Oxoglutarate + erythro-4-hydroxy-L-glutamate(1-) -> 4-hydroxy-2-oxoglutarate(2-) + L-glutamate in the cytoplasm. L-Erythro-4-Hydroxyglutamate:2-Oxoglutarate Aminotransferase (EC 2.6.1.1), encoded by HMPREF1400_RS04875 or WP_001936774.1. MetaNetX MNXR33771.
- 4-hydroxy-2-oxoglutarate(2-) <-> glyoxylate + Pyruvate in the cytoplasm. 2-dehydro-3-deoxy-phosphogluconate aldolase (EC 4.1.2.14), encoded by (HMPREF1400_RS10385 and HMPREF1400_RS10385) or HMPREF1400_RS10385. MetaNetX MNXR1487.
- gamma-glutamyl-gamma-butyraldehyde + H2O + NADP+ <-> gamma-glutamyl-gamma aminobutyric acid + 2 H+ + NADPH in the cytoplasm. gamma-glutamyl-gamma aminobutyric acid dehydrogenase (EC 1.2.1.-), encoded by WP_001936624.1 or HMPREF1400_RS04050. MetaNetX MNXR2598.
- gamma-glutamyl-gamma-butyraldehyde + H2O + NAD+ <-> gamma-glutamyl-gamma aminobutyric acid + 2 H+ + NADH in the cytoplasm. Gamma-glutamyl-gamma aminobutyric acid dehydrogenase, NAD (EC 1.2.1.-), encoded by WP_001936624.1 or HMPREF1400_RS04050. MetaNetX MNXR85589.
- ATP + Reduced glutathione + Spermidine -> ADP + Glutathionylspermidine + H+ + phosphate in the cytoplasm. Glutathionylspermidine synthetase (EC 6.3.1.8), encoded by WP_001936255.1. MetaNetX MNXR2823.
- 5-Methylthioadenosine + H2O -> 5-Methylthio-D-ribose + Adenine in the cytoplasm. methylthioadenosine nucleosidase (EC 3.2.2.16), no gene assigned. MetaNetX MNXR3638.
- NADP+ + L-proline <-> 1-Pyrroline-5-carboxylate + 2 H+ + NADPH in the cytoplasm. L-ProlineNADP+ 5-oxidoreductase (EC 1.5.1.2), encoded by WP_001937303.1 or HMPREF1400_RS08250. MetaNetX MNXR7299.
- NAD+ + L-proline -> 1-Pyrroline-5-carboxylate + 2 H+ + NADH in the cytoplasm. L-ProlineNAD+ 5-Oxidoreductase (EC 1.5.1.2, 1.5.99.8), encoded by WP_001937303.1 or HMPREF1400_RS08250. Rhea 14108; KEGG R01248; MetaNetX MNXR102303.
- FAD + L-proline -> 1-Pyrroline-5-carboxylate + FADH2 + H+ in the cytoplasm. Proline Dehydrogenase (EC 1.5.-.-, 1.5.99.8), encoded by HMPREF1400_RS09265. KEGG R10507; MetaNetX MNXR103187.
- trans-4-hydroxy-L-proline + FAD <-> L-1-Pyrroline-3-hydroxy-5-carboxylate + FADH2 + H+ in the cytoplasm. Proline dehydrogenase (trans-4-Hydroxy-L-proline) (EC 1.5.99.8), encoded by HMPREF1400_RS09265. MetaNetX MNXR85051.
- Putrescine + Spermidine <-> trimethylenediaminium + Homospermidine in the cytoplasm. Spermidine:putrescine 4-aminobutyltransferase, encoded by WP_025453545.1.
- 2 Putrescine <-> Homospermidine + Ammonium in the cytoplasm. Putrescine:putrescine 4-aminobutyltransferase (ammonia-forming), encoded by WP_025453545.1.
- H2O + 2 H+ + Urea -> CO2 + 2 Ammonium in the cytoplasm. urease (EC 3.5.1.5), encoded by (HMPREF1400_RS08965 and HMPREF1400_RS08970 and HMPREF1400_RS08970) or ((HMPREF1400_RS08955 or WP_000583090.1) and HMPREF1400_RS08940 and (WP_001937430.1 or HMPREF1400_RS08950) and (HMPREF1400_RS08945 or WP_000238762.1)) or HMPREF1400_RS02860. MetaNetX MNXR84402.